# Metabolic pathways - Acinetobacter sp. NCu2D-2 (part 6 of 7)
KEGG pathway aciu01100
Organism: Acinetobacter sp. NCu2D-2 (Prokaryotes > Bacteria > other Gammaproteobacteria > Acinetobacter)
Projected from a reference pathway through KEGG orthologs, so not all of it need apply to this organism.

Further reactions:
  Nicotinate <=> Nicotinamide. Nicotinamide + H2O <=> Nicotinate + Ammonia (R01268, EC 3.5.1.19). Catalysed by nicotinamidase/pyrazinamidase: A3K93_13020.
  Nicotinate D-ribonucleotide <=> Deamino-NAD+. Deamino-NAD+ + H2O <=> AMP + Nicotinate D-ribonucleotide (R03004, EC 3.6.1.22, 3.6.1.9). Catalysed by NAD+ diphosphatase: A3K93_03915; nucleoside triphosphate diphosphatase: A3K93_01890.
  Nicotinate D-ribonucleotide <=> Nicotinate D-ribonucleoside. Nicotinate D-ribonucleotide + H2O <=> Nicotinate D-ribonucleoside + Orthophosphate (R03346, EC 3.1.3.5). Catalysed by 5'/3'-nucleotidase: A3K93_04395.
  NAD+ <=> NADP+. ATP + NAD+ <=> ADP + NADP+ (R00104, EC 2.7.1.23). Catalysed by NAD+ kinase: ppnK (A3K93_07650).
  NAD+ <=> NADP+. NADPH + NAD+ <=> NADP+ + NADH (R00112, EC 1.6.1.1). Catalysed by NAD(P) transhydrogenase: A3K93_04195.
  NAD+ <=> Nicotinamide. NAD+ + Histone N6-acetyl-L-lysine + H2O <=> Nicotinamide + Histone-L-lysine + O-Acetyl-ADP-ribose + H+ (R10633, EC 2.3.1.286). Catalysed by NAD-dependent protein deacetylase/lipoamidase: A3K93_06540.
  NAD+ <=> Nicotinamide. NAD+ + Protein N6-acetyl-L-lysine + H2O <=> Nicotinamide + Protein lysine + O-Acetyl-ADP-ribose + H+ (R10634, EC 2.3.1.286). Catalysed by NAD-dependent protein deacetylase/lipoamidase: A3K93_06540.
  NAD+ <=> NADP+. NADPH + NAD+ + H+ <=> NADP+ + NADH + H+ (R13176, EC 7.1.1.1). Catalysed by proton-translocating NAD(P)+ transhydrogenase subunit alpha: A3K93_10050, A3K93_10055; proton-translocating NAD(P)+ transhydrogenase subunit beta: A3K93_10045.
  dGDP <=> dGMP. ATP + dGMP <=> ADP + dGDP (R02090, EC 2.7.4.8). Catalysed by guanylate kinase: A3K93_10960.
  dCDP <=> dCMP. ATP + dCMP <=> ADP + dCDP (R01665, EC 2.7.4.25). Catalysed by CMP/dCMP kinase: A3K93_07030.
  L-Alanine <=> D-Alanine (R00401, EC 5.1.1.1). Catalysed by alanine racemase: A3K93_02565, A3K93_06805.
  4-Guanidinobutanamide <=> 4-Guanidinobutanoate. 4-Guanidinobutanamide + H2O <=> 4-Guanidinobutanoate + Ammonia (R03180, EC 3.5.1.4). Catalysed by amidase: A3K93_05750, amiE, A3K93_14195.
  Indole <=> L-Tryptophan. L-Serine + Indole <=> L-Tryptophan + H2O (R00674, EC 4.2.1.20). Catalysed by tryptophan synthase alpha chain: A3K93_02140; tryptophan synthase beta chain: A3K93_02110, A3K93_06370.
  3-Dehydroshikimate <=> Shikimate. Shikimate + PQQ <=> 3-Dehydroshikimate + PQQH2 (R02415, EC 1.1.5.8). Catalysed by quinate dehydrogenase (quinone): A3K93_07705.
  Pyridoxal phosphate <=> Pyridoxamine phosphate. Pyridoxamine phosphate + H2O + Oxygen <=> Pyridoxal phosphate + Ammonia + Hydrogen peroxide (R00277, EC 1.4.3.5). Catalysed by pyridoxamine 5'-phosphate oxidase: A3K93_00215.
  D-Glucono-1,5-lactone <=> D-Glucose. D-Glucose + Ubiquinone <=> D-Glucono-1,5-lactone + Ubiquinol (R06620, EC 1.1.5.2). Catalysed by quinoprotein glucose dehydrogenase: A3K93_09355.
  O-Phospho-L-serine <=> L-Cysteine. O-Phospho-L-serine + Hydrogen sulfide <=> L-Cysteine + Orthophosphate (R07274, EC 2.5.1.47). Catalysed by cysteine synthase: A3K93_06060.
  Thymine <=> Thymidine. Thymidine + Orthophosphate <=> Thymine + 2-Deoxy-D-ribose 1-phosphate (R01570, EC 2.4.2.2). Catalysed by purine/pyrimidine-nucleoside phosphorylase: A3K93_11450.
  dTTP <=> dTMP. dTTP + H2O <=> dTMP + Diphosphate (R11323, EC 3.6.1.9, 3.6.1.-). Catalysed by nucleoside triphosphate diphosphatase: A3K93_01890; nucleoside triphosphate pyrophosphatase: A3K93_03080.
  Thymidine <=> dTMP. dTMP + H2O <=> Thymidine + Orthophosphate (R01569, EC 3.1.3.5). Catalysed by 5'/3'-nucleotidase: A3K93_04395.
  Toluene <=> o-Cresol. Toluene + Oxygen + NADH + H+ <=> o-Cresol + NAD+ + H2O (R03560, EC 1.14.13.243). Catalysed by phenol/toluene 2-monooxygenase (NADH) P4/A4: A3K93_13810.
  o-Cresol <=> 2,3-Dihydroxytoluene. o-Cresol + Oxygen + NADH + H+ <=> 2,3-Dihydroxytoluene + NAD+ + H2O (R03608, EC 1.14.13.243). Catalysed by phenol/toluene 2-monooxygenase (NADH) P4/A4: A3K93_13810.
  3-Hydroxypimeloyl-CoA <=> 3-Oxopimeloyl-CoA. 3-Hydroxypimeloyl-CoA + NAD+ <=> 3-Oxopimeloyl-CoA + NADH + H+ (R05305, EC 1.1.1.35). Catalysed by 3-hydroxyacyl-CoA dehydrogenase / enoyl-CoA hydratase / 3-hydroxybutyryl-CoA epimerase: A3K93_09585; 3-hydroxyacyl-CoA dehydrogenase / enoyl-CoA hydratase / 3-hydroxybutyryl-CoA epimerase / enoyl-CoA isomerase: A3K93_00660.
  3-Oxopimeloyl-CoA <=> Glutaryl-CoA. 3-Oxopimeloyl-CoA + CoA <=> Glutaryl-CoA + Acetyl-CoA (R05586, EC 2.3.1.16). Catalysed by acetyl-CoA acyltransferase: fadA.
  Biotin <=> Biotinyl-5'-AMP. ATP + Biotin <=> Diphosphate + Biotinyl-5'-AMP (R01074, EC 6.3.4.15). Catalysed by BirA family transcriptional regulator, biotin operon repressor / biotin---[acetyl-CoA-carboxylase] ligase: A3K93_02440.
  Biotinyl-5'-AMP <=> Holo-[carboxylase]. Biotinyl-5'-AMP + Apo-[carboxylase] <=> AMP + Holo-[carboxylase] (R05145, EC 6.3.4.15). Catalysed by BirA family transcriptional regulator, biotin operon repressor / biotin---[acetyl-CoA-carboxylase] ligase: A3K93_02440.
  (S)-Allantoin <=> (R)(-)-Allantoin (R03925, EC 5.1.99.3). Catalysed by allantoin racemase: A3K93_13580.
  (S)-Ureidoglycolate <=> Urea. (S)-Ureidoglycolate <=> Glyoxylate + Urea (R00776, EC 4.3.2.3). Catalysed by ureidoglycolate lyase: A3K93_13635.
  Urea <=> Urea-1-carboxylate. ATP + Urea + HCO3- <=> ADP + Orthophosphate + Urea-1-carboxylate (R00774, EC 6.3.4.6). Catalysed by urea/guanidine carboxylase: A3K93_14090.
  Urea-1-carboxylate <=> CO2. Urea-1-carboxylate + H2O <=> 2 CO2 + 2 Ammonia (R00005, EC 3.5.1.54). Catalysed by allophanate hydrolase: A3K93_14065.
  Urea <=> HCO3-. Urea + 2 H2O <=> HCO3- + 2 Ammonia (R13420, EC 3.5.1.5). Catalysed by urease subunit alpha: A3K93_05995, A3K93_14445; urease subunit beta: A3K93_06000; urease subunit gamma: A3K93_06005; urease subunit gamma/beta: A3K93_14440.
  HCO3- <=> CO2. HCO3- + H+ <=> CO2 + H2O (R10092, EC 4.2.1.1). Catalysed by carbonic anhydrase: A3K93_03350.
  S-Adenosyl-L-homocysteine <=> S-Inosyl-L-homocysteine. S-Adenosyl-L-homocysteine + H2O <=> S-Inosyl-L-homocysteine + Ammonia (R00193, EC 3.5.4.28). Catalysed by 5-methylthioadenosine/S-adenosylhomocysteine deaminase: A3K93_13690.
  Tetrahydrobiopterin <=> 7,8-Dihydrobiopterin. Tetrahydrobiopterin + NADP+ <=> 7,8-Dihydrobiopterin + NADPH + H+ (R11765, EC 1.5.1.3). Catalysed by dihydrofolate reductase: A3K93_01560.
  O-Acetyl-L-serine <=> S-Sulfo-L-cysteine. O-Acetyl-L-serine + Thiosulfate <=> S-Sulfo-L-cysteine + Acetate (R03132, EC 2.5.1.144). Catalysed by S-sulfo-L-cysteine synthase (O-acetyl-L-serine-dependent): A3K93_10005.
  Tyramine <=> 4-Hydroxyphenylacetaldehyde. Tyramine + H2O + Oxygen <=> 4-Hydroxyphenylacetaldehyde + Ammonia + Hydrogen peroxide (R02382, EC 1.4.3.21, 1.4.3.-). Catalysed by primary-amine oxidase: tynA; tyramine oxidase subunit A: A3K93_14525; tyramine oxidase subunit B: A3K93_14515.
  L-2,4-Diaminobutanoate <=> 1,3-Diaminopropane. L-2,4-Diaminobutanoate <=> 1,3-Diaminopropane + CO2 (R07650, EC 4.1.1.86). Catalysed by L-2,4-diaminobutyrate decarboxylase: A3K93_04295.
  1,3-Diaminopropane <=> 3-Aminopropanal. 1,3-Diaminopropane + Oxygen + H2O <=> 3-Aminopropanal + Ammonia + Hydrogen peroxide (R03139, EC 1.4.3.21). Catalysed by primary-amine oxidase: tynA.
  Reduced FMN <=> FMN. Reduced FMN + NADP+ <=> FMN + NADPH + H+ (R05706, EC 1.5.1.38). Catalysed by FMN reductase: A3K93_00305.
  2-Hydroxyhepta-2,4-dienedioate <=> 2,4-Dihydroxyhept-2-enedioate. 2-Hydroxyhepta-2,4-dienedioate + H2O <=> 2,4-Dihydroxyhept-2-enedioate (R06897, EC 4.2.1.-). Catalysed by 2-oxo-hept-3-ene-1,7-dioate hydratase: A3K93_02920.
  2-Oxohept-3-enedioate <=> 2,4-Dihydroxyhept-2-enedioate. 2-Oxohept-3-enedioate + H2O <=> 2,4-Dihydroxyhept-2-enedioate (R04132, EC 4.2.1.-). Catalysed by 2-oxo-hept-3-ene-1,7-dioate hydratase: A3K93_02920.
  S-(Hydroxymethyl)glutathione <=> S-Formylglutathione. S-(Hydroxymethyl)glutathione + NAD+ <=> S-Formylglutathione + NADH + H+ (R06983, EC 1.1.1.284). Catalysed by S-(hydroxymethyl)glutathione dehydrogenase / alcohol dehydrogenase: A3K93_06125.
  S-Formylglutathione <=> Formate. S-Formylglutathione + H2O <=> Formate + Glutathione (R00527, EC 3.1.2.12). Catalysed by S-formylglutathione hydrolase: A3K93_02350.
  Methylamine <=> N-Methyl-L-glutamate. Methylamine + L-Glutamate <=> Ammonia + N-Methyl-L-glutamate (R01586, EC 2.1.1.21). Catalysed by methylamine---glutamate N-methyltransferase subunit A: A3K93_14410; methylamine---glutamate N-methyltransferase subunit B: A3K93_14415; methylamine---glutamate N-methyltransferase subunit C: A3K93_14420.
  Trimethylamine <=> Trimethylamine N-oxide. Trimethylamine + NADPH + H+ + Oxygen <=> Trimethylamine N-oxide + NADP+ + H2O (R05623, EC 1.14.13.148). Catalysed by trimethylamine monooxygenase: A3K93_14315.
  Dopamine <=> 3,4-Dihydroxyphenylacetaldehyde. Dopamine + H2O + Oxygen <=> 3,4-Dihydroxyphenylacetaldehyde + Ammonia + Hydrogen peroxide (R04300, EC 1.4.3.21, 1.4.3.-). Catalysed by primary-amine oxidase: tynA; tyramine oxidase subunit A: A3K93_14525; tyramine oxidase subunit B: A3K93_14515.
  Propanoate <=> Propanoyl-CoA. ATP + Propanoate + CoA <=> AMP + Diphosphate + Propanoyl-CoA (R00925, EC 6.2.1.1). Catalysed by acetyl-CoA synthetase: A3K93_00265.
  Propanoate <=> Propanoyl phosphate. ATP + Propanoate <=> ADP + Propanoyl phosphate (R01353, EC 2.7.2.1). Catalysed by acetate kinase: A3K93_01665.
  myo-Inositol 4-phosphate <=> myo-Inositol. myo-Inositol 4-phosphate + H2O <=> myo-Inositol + Orthophosphate (R01186, EC 3.1.3.25). Catalysed by myo-inositol-1(or 4)-monophosphatase: A3K93_10665.
  N-Methylputrescine <=> 1-Methylpyrrolinium. N-Methylputrescine + Oxygen + H+ <=> 1-Methylpyrrolinium + Hydrogen peroxide + Ammonia (R04027, EC 1.4.3.21). Catalysed by primary-amine oxidase: tynA.
  3,4-Dihydroxymandelaldehyde <=> 3,4-Dihydroxyphenylethyleneglycol. 3,4-Dihydroxyphenylethyleneglycol + NAD+ <=> 3,4-Dihydroxymandelaldehyde + NADH + H+ (R04880, EC 1.1.1.1). Catalysed by alcohol dehydrogenase: A3K93_06865, A3K93_08805; S-(hydroxymethyl)glutathione dehydrogenase / alcohol dehydrogenase: A3K93_06125.
  3'-Phosphoadenylyl sulfate <=> Adenylyl sulfate. 3'-Phosphoadenylyl sulfate + H2O <=> Adenylyl sulfate + Orthophosphate (R00508, EC 3.1.3.7). Catalysed by 3'(2'), 5'-bisphosphate nucleotidase: A3K93_05330.
  sn-Glycerol 3-phosphate <=> Glycerone phosphate. sn-Glycerol 3-phosphate + NAD+ <=> Glycerone phosphate + NADH + H+ (R00842, EC 1.1.1.94). Catalysed by glycerol-3-phosphate dehydrogenase (NAD(P)+): A3K93_04615.
  sn-Glycerol 3-phosphate <=> Glycerone phosphate. sn-Glycerol 3-phosphate + NADP+ <=> Glycerone phosphate + NADPH + H+ (R00844, EC 1.1.1.94). Catalysed by glycerol-3-phosphate dehydrogenase (NAD(P)+): A3K93_04615.
  sn-Glycerol 3-phosphate <=> Glycerol. ATP + Glycerol <=> ADP + sn-Glycerol 3-phosphate (R00847, EC 2.7.1.30). Catalysed by glycerol kinase: A3K93_02780.
  1-Organyl-2-lyso-sn-glycero-3-phosphocholine <=> 1-Radyl-2-acyl-sn-glycero-3-phosphocholine. 1-Radyl-2-acyl-sn-glycero-3-phosphocholine + H2O <=> 1-Organyl-2-lyso-sn-glycero-3-phosphocholine + Carboxylate (R07387, EC 3.1.1.4). Catalysed by phospholipase A1/A2: A3K93_05635.
  1,2-Diacyl-sn-glycerol <=> Phosphatidate. ATP + 1,2-Diacyl-sn-glycerol <=> ADP + Phosphatidate (R02240, EC 2.7.1.107). Catalysed by diacylglycerol kinase (ATP): A3K93_01980.
  CDP-diacylglycerol <=> Phosphatidylglycerophosphate. CDP-diacylglycerol + sn-Glycerol 3-phosphate <=> CMP + Phosphatidylglycerophosphate (R01801, EC 2.7.8.5). Catalysed by CDP-diacylglycerol---glycerol-3-phosphate 3-phosphatidyltransferase: A3K93_00690.
  Phosphatidylglycerophosphate <=> Phosphatidylglycerol. Phosphatidylglycerophosphate + H2O <=> Phosphatidylglycerol + Orthophosphate (R02029, EC 3.1.3.27). Catalysed by phosphatidylglycerophosphatase A: A3K93_12145.
  Cardiolipin <=> Phosphatidylglycerol. Phosphatidylglycerol + Phosphatidylethanolamine <=> Cardiolipin + Ethanolamine (R11062, EC 2.7.8.-). Catalysed by cardiolipin synthase C: A3K93_09625.
  D-Glucose 6-phosphate <=> D-Fructose 6-phosphate (R00771, EC 5.3.1.9). Catalysed by glucose-6-phosphate isomerase: A3K93_12195.
  Cys-Gly <=> Glycine + L-Cysteine. Cys-Gly + H2O <=> L-Cysteine + Glycine (R00899, EC 3.4.11.1, 3.4.11.2). Catalysed by leucyl aminopeptidase: A3K93_11640; aminopeptidase N: A3K93_06950.
  Glutathione <=> R-S-Glutathione. RX + Glutathione <=> Halide + R-S-Glutathione (R03522, EC 2.5.1.18). Catalysed by glutathione S-transferase: A3K93_04575, A3K93_07350, A3K93_12020.
  R-S-Cysteinylglycine <=> S-Substituted L-cysteine. R-S-Cysteinylglycine + H2O <=> S-Substituted L-cysteine + Glycine (R04951, EC 3.4.11.1, 3.4.11.2). Catalysed by leucyl aminopeptidase: A3K93_11640; aminopeptidase N: A3K93_06950.
  Glutathione disulfide <=> Glutathione. Hydrogen peroxide + 2 Glutathione <=> Glutathione disulfide + 2 H2O (R00274, EC 1.11.1.9). Catalysed by glutathione peroxidase: A3K93_07405, A3K93_11860.
  Nitroalkane <=> Nitrite. Ethylnitronate + Oxygen + Reduced FMN <=> Acetaldehyde + Nitrite + FMN + H2O (R00025, EC 1.13.12.16). Catalysed by nitronate monooxygenase: A3K93_04900.
  L-Asparagine <=> L-Aspartate. L-Asparagine + H2O <=> L-Aspartate + Ammonia (R00485, EC 3.5.1.1). Catalysed by L-asparaginase: A3K93_01415.
  Formamide <=> Ammonia. Formamide + H2O <=> Formate + Ammonia (R00524, EC 3.5.1.49). Catalysed by formamidase: A3K93_13155.
  ITP <=> IMP. ITP + H2O <=> IMP + Diphosphate (R00720, EC 3.6.1.66). Catalysed by XTP/dITP diphosphohydrolase: A3K93_01600; nucleoside triphosphate diphosphatase: A3K93_01890.
  ITP <=> IDP. ATP + IDP <=> ADP + ITP (R00722, EC 2.7.4.6). Catalysed by nucleoside-diphosphate kinase: A3K93_01830.
  Ethanol <=> Acetaldehyde. Ethanol + NADP+ <=> Acetaldehyde + NADPH + H+ (R00746, EC 1.1.1.2). Catalysed by alcohol/geraniol dehydrogenase (NADP+): A3K93_12425.
  Ethanol <=> Acetaldehyde. Ethanol + NAD+ <=> Acetaldehyde + NADH + H+ (R00754, EC 1.1.1.1). Catalysed by alcohol dehydrogenase: A3K93_06865, A3K93_08805; S-(hydroxymethyl)glutathione dehydrogenase / alcohol dehydrogenase: A3K93_06125.
  ADP-ribose <=> D-Ribose 5-phosphate. ADP-ribose + H2O <=> AMP + D-Ribose 5-phosphate (R01054, EC 3.6.1.13, 3.6.1.-). Catalysed by ADP-ribose diphosphatase: A3K93_11520.
  Butanal <=> Butanoyl-CoA. Butanal + CoA + NAD+ <=> Butanoyl-CoA + NADH + H+ (R01172, EC 1.2.1.10, 1.2.1.87). Catalysed by acetaldehyde/propanal dehydrogenase: A3K93_01260.
  O-Acetyl-L-homoserine <=> L-Homocysteine. O-Acetyl-L-homoserine + Hydrogen sulfide <=> L-Homocysteine + Acetate (R01287, EC 2.5.1.49). Catalysed by O-acetylhomoserine (thiol)-lyase: A3K93_11300.
  Acyl-[acyl-carrier protein] <=> trans-2,3-Dehydroacyl-[acyl-carrier protein]. Acyl-[acyl-carrier protein] + NADP+ <=> trans-2,3-Dehydroacyl-[acyl-carrier protein] + NADPH + H+ (R01404, EC 1.3.1.10). Catalysed by enoyl-[acyl-carrier protein] reductase I: A3K93_01720.
  Cob(I)alamin <=> Cobamide coenzyme. ATP + Cob(I)alamin <=> Triphosphate + Cobamide coenzyme (R01492, EC 2.5.1.17). Catalysed by cob(I)alamin adenosyltransferase: A3K93_02095.
  Deoxycytidine <=> dCMP. dCMP + H2O <=> Deoxycytidine + Orthophosphate (R01664, EC 3.1.3.5). Catalysed by 5'/3'-nucleotidase: A3K93_04395.
  Pyridoxal <=> Pyridoxamine. Pyridoxamine + H2O + Oxygen <=> Pyridoxal + Ammonia + Hydrogen peroxide (R01710, EC 1.4.3.5). Catalysed by pyridoxamine 5'-phosphate oxidase: A3K93_00215.
  Pyridoxal <=> Pyridoxine. Pyridoxine + Oxygen <=> Pyridoxal + Hydrogen peroxide (R01711, EC 1.4.3.5). Catalysed by pyridoxamine 5'-phosphate oxidase: A3K93_00215.
  (R)-S-Lactoylglutathione <=> (R)-Lactate. (R)-S-Lactoylglutathione + H2O <=> Glutathione + (R)-Lactate (R01736, EC 3.1.2.6). Catalysed by hydroxyacylglutathione hydrolase: A3K93_01115, A3K93_04765.
  2-Keto-D-gluconic acid <=> D-Gluconic acid. D-Gluconic acid + NADP+ <=> 2-Keto-D-gluconic acid + NADPH + H+ (R01739, EC 1.1.1.215). Catalysed by glyoxylate/hydroxypyruvate/2-ketogluconate reductase: A3K93_04660.
  O-Acetyl-L-homoserine <=> L-Homoserine. Acetyl-CoA + L-Homoserine <=> CoA + O-Acetyl-L-homoserine (R01776, EC 2.3.1.31). Catalysed by homoserine O-acetyltransferase/O-succinyltransferase: A3K93_01615.
  Quinate <=> 3-Dehydroquinate. Quinate + PQQ <=> PQQH2 + 3-Dehydroquinate (R01873, EC 1.1.5.8). Catalysed by quinate dehydrogenase (quinone): A3K93_07705.
  O-Acetyl-L-homoserine <=> L-Homocysteine. O-Acetyl-L-homoserine + Thiosulfate + Thioredoxin + H+ <=> L-Homocysteine + Sulfite + Thioredoxin disulfide + Acetate (R02026). Catalysed by O-acetylhomoserine (thiol)-lyase: A3K93_11300.
  Mannitol <=> D-Mannitol 1-phosphate. D-Mannitol 1-phosphate + H2O <=> Mannitol + Orthophosphate (R02167, EC 3.1.3.22). Catalysed by mannitol-1-/sugar-/sorbitol-6-phosphatase: A3K93_05460.
  Arachidonate <=> Phosphatidylcholine. Phosphatidylcholine + H2O <=> 1-Acyl-sn-glycero-3-phosphocholine + Arachidonate (R01317, EC 3.1.1.4). Catalysed by phospholipase A1/A2: A3K93_05635.
  Nicotinamide-beta-riboside <=> Nicotinamide D-ribonucleotide. Nicotinamide D-ribonucleotide + H2O <=> Nicotinamide-beta-riboside + Orthophosphate (R02323, EC 3.1.3.5). Catalysed by 5'/3'-nucleotidase: A3K93_04395.
  Nicotinamide D-ribonucleotide <=> NAD+. NAD+ + H2O <=> AMP + Nicotinamide D-ribonucleotide (R00103, EC 3.6.1.22, 3.6.1.9). Catalysed by NAD+ diphosphatase: A3K93_03915; nucleoside triphosphate diphosphatase: A3K93_01890.
  Nicotinamide D-ribonucleotide <=> Nicotinate D-ribonucleotide. Nicotinamide D-ribonucleotide + H2O <=> Nicotinate D-ribonucleotide + Ammonia (R02322, EC 3.5.1.42). Catalysed by nicotinamide-nucleotide amidase: A3K93_05725.
  Deoxyuridine <=> dUMP. dUMP + H2O <=> Deoxyuridine + Orthophosphate (R02102, EC 3.1.3.5). Catalysed by 5'/3'-nucleotidase: A3K93_04395.
  (R)-S-Lactoylglutathione <=> Methylglyoxal. (R)-S-Lactoylglutathione <=> Glutathione + Methylglyoxal (R02530, EC 4.4.1.5). Catalysed by lactoylglutathione lyase: A3K93_04430.
  beta-D-Fructose 6-phosphate <=> alpha-D-Glucose 6-phosphate. alpha-D-Glucose 6-phosphate <=> beta-D-Fructose 6-phosphate (R02740, EC 5.3.1.9). Catalysed by glucose-6-phosphate isomerase: A3K93_12195.
  3-Oxoacyl-[acyl-carrier protein] <=> (3R)-3-Hydroxyacyl-[acyl-carrier protein]. (3R)-3-Hydroxyacyl-[acyl-carrier protein] + NADP+ <=> 3-Oxoacyl-[acyl-carrier protein] + NADPH + H+ (R02767, EC 1.1.1.100). Catalysed by 3-oxoacyl-[acyl-carrier protein] reductase: A3K93_02540, A3K93_06890, A3K93_14225.
  (3R)-3-Hydroxyacyl-[acyl-carrier protein] <=> trans-2,3-Dehydroacyl-[acyl-carrier protein]. (3R)-3-Hydroxyacyl-[acyl-carrier protein] <=> trans-2,3-Dehydroacyl-[acyl-carrier protein] + H2O (R10208, EC 4.2.1.59). Catalysed by 3-hydroxyacyl-[acyl-carrier-protein] dehydratase: A3K93_05290.
  UDP-N-acetylmuramoyl-L-alanine <=> UDP-N-acetylmuramoyl-L-alanyl-D-glutamate. ATP + UDP-N-acetylmuramoyl-L-alanine + D-Glutamate <=> ADP + Orthophosphate + UDP-N-acetylmuramoyl-L-alanyl-D-glutamate (R02783, EC 6.3.2.9). Catalysed by UDP-N-acetylmuramoylalanine--D-glutamate ligase: murD (A3K93_11550).
  UDP-N-acetylmuramoyl-L-alanyl-gamma-D-glutamyl-L-lysine <=> UDPMurNAc(oyl-L-Ala-D-gamma-Glu-L-Lys-D-Ala-D-Ala). ATP + UDP-N-acetylmuramoyl-L-alanyl-gamma-D-glutamyl-L-lysine + D-Alanyl-D-alanine <=> ADP + Orthophosphate + UDPMurNAc(oyl-L-Ala-D-gamma-Glu-L-Lys-D-Ala-D-Ala) (R04573, EC 6.3.2.10). Catalysed by UDP-N-acetylmuramoyl-tripeptide--D-alanyl-D-alanine ligase: A3K93_11225.
  UDPMurNAc(oyl-L-Ala-D-gamma-Glu-L-Lys-D-Ala-D-Ala) <=> MurAc(oyl-L-Ala-D-gamma-Glu-L-Lys-D-Ala-D-Ala)-diphospho-undecaprenol. UDPMurNAc(oyl-L-Ala-D-gamma-Glu-L-Lys-D-Ala-D-Ala) + di-trans,poly-cis-Undecaprenyl phosphate <=> UMP + MurAc(oyl-L-Ala-D-gamma-Glu-L-Lys-D-Ala-D-Ala)-diphospho-undecaprenol (R05629, EC 2.7.8.13). Catalysed by phospho-N-acetylmuramoyl-pentapeptide-transferase: A3K93_11220.
  MurAc(oyl-L-Ala-D-gamma-Glu-L-Lys-D-Ala-D-Ala)-diphospho-undecaprenol <=> Undecaprenyl-diphospho-N-acetylmuramoyl-(N-acetylglucosamine)-L-alanyl-gamma-D-glutamyl-L-lysyl-D-alanyl-D-alanine. MurAc(oyl-L-Ala-D-gamma-Glu-L-Lys-D-Ala-D-Ala)-diphospho-undecaprenol + UDP-N-acetyl-alpha-D-glucosamine <=> Undecaprenyl-diphospho-N-acetylmuramoyl-(N-acetylglucosamine)-L-alanyl-gamma-D-glutamyl-L-lysyl-D-alanyl-D-alanine + UDP (R05662, EC 2.4.1.227). Catalysed by UDP-N-acetylglucosamine--N-acetylmuramyl-(pentapeptide) pyrophosphoryl-undecaprenol N-acetylglucosamine transferase: A3K93_00120.
  XTP <=> Xanthosine 5'-phosphate. XTP + H2O <=> Xanthosine 5'-phosphate + Diphosphate (R02720, EC 3.6.1.66). Catalysed by XTP/dITP diphosphohydrolase: A3K93_01600.
  Pantetheine <=> Pantetheine 4'-phosphate. ATP + Pantetheine <=> ADP + Pantetheine 4'-phosphate (R02971, EC 2.7.1.33). Catalysed by type III pantothenate kinase: A3K93_02435.
  UDP-N-acetylmuramoyl-L-alanine <=> UDP-N-acetylmuramate. ATP + UDP-N-acetylmuramate + L-Alanine <=> ADP + Orthophosphate + UDP-N-acetylmuramoyl-L-alanine (R03193, EC 6.3.2.8). Catalysed by UDP-N-acetylmuramate--alanine ligase: A3K93_00125.
  3-(2,3-Dihydroxyphenyl)propanoate <=> 2-Hydroxy-6-oxonona-2,4-diene-1,9-dioate. 3-(2,3-Dihydroxyphenyl)propanoate + Oxygen <=> 2-Hydroxy-6-oxonona-2,4-diene-1,9-dioate (R04376, EC 1.13.11.16). Catalysed by 2,3-dihydroxyphenylpropionate 1,2-dioxygenase: A3K93_01310.
  2-Carboxy-2,5-dihydro-5-oxofuran-2-acetate <=> 2-Oxo-2,3-dihydrofuran-5-acetate. 2-Carboxy-2,5-dihydro-5-oxofuran-2-acetate <=> 2-Oxo-2,3-dihydrofuran-5-acetate + CO2 (R03470, EC 4.1.1.44). Catalysed by 4-carboxymuconolactone decarboxylase: A3K93_13205.
  3'-AMP <=> Adenosine. 3'-AMP + H2O <=> Adenosine + Orthophosphate (R01562, EC 3.1.3.6). Catalysed by 5'/3'-nucleotidase: A3K93_04395.
  3'-UMP <=> Uridine. 3'-UMP + H2O <=> Uridine + Orthophosphate (R01877, EC 3.1.3.6). Catalysed by 5'/3'-nucleotidase: A3K93_04395.
  Cyanate <=> Carbamate. Cyanate + H+ + HCO3- <=> CO2 + Carbamate (R03546, EC 4.2.1.104). Catalysed by cyanate lyase: A3K93_14480.
  Carbamate <=> Carbamoyl phosphate. ATP + Carbamate <=> ADP + Carbamoyl phosphate (R01395, EC 6.3.5.5). Catalysed by carbamoyl-phosphate synthase large subunit: A3K93_08615; carbamoyl-phosphate synthase small subunit: A3K93_08610.
  Linoleate <=> Phosphatidylcholine. Phosphatidylcholine + H2O <=> 1-Acyl-sn-glycero-3-phosphocholine + Linoleate (R07064, EC 3.1.1.4). Catalysed by phospholipase A1/A2: A3K93_05635.
  Glutaminyl-tRNA <=> L-Glutamine. ATP + L-Glutamine + tRNA(Gln) <=> AMP + Diphosphate + Glutaminyl-tRNA (R03652, EC 6.1.1.18). Catalysed by glutaminyl-tRNA synthetase: A3K93_05480.
  Aminoacetone <=> Methylglyoxal. Aminoacetone + H2O + Oxygen <=> Methylglyoxal + Ammonia + Hydrogen peroxide (R02529, EC 1.4.3.21). Catalysed by primary-amine oxidase: tynA.
  Phylloquinone <=> Phylloquinol. Phylloquinone + NADH + H+ <=> Phylloquinol + NAD+ (R03816, EC 1.6.5.2). Catalysed by NAD(P)H dehydrogenase (quinone): A3K93_08660, A3K93_10300; NAD(P)H dehydrogenase (quinone): A3K93_04250.
  Glutaminyl-tRNA <=> L-Glutamyl-tRNA(Gln). Glutaminyl-tRNA + L-Glutamate + Orthophosphate + ADP <=> L-Glutamyl-tRNA(Gln) + L-Glutamine + ATP + H2O (R03905, EC 6.3.5.7). Catalysed by aspartyl-tRNA(Asn)/glutamyl-tRNA(Gln) amidotransferase subunit A: A3K93_03055; aspartyl-tRNA(Asn)/glutamyl-tRNA(Gln) amidotransferase subunit B: gatB (A3K93_03050); aspartyl-tRNA(Asn)/glutamyl-tRNA(Gln) amidotransferase subunit C: A3K93_03060.
  3'-CMP <=> Cytidine. 3'-CMP + H2O <=> Cytidine + Orthophosphate (R02370, EC 3.1.3.6). Catalysed by 5'/3'-nucleotidase: A3K93_04395.
  3-Hydroxyisovaleryl-CoA <=> 3-Methylcrotonyl-CoA. 3-Hydroxyisovaleryl-CoA <=> 3-Methylcrotonyl-CoA + H2O (R04137, EC 4.2.1.17). Catalysed by 3-hydroxyacyl-CoA dehydrogenase / enoyl-CoA hydratase / 3-hydroxybutyryl-CoA epimerase: A3K93_09585; 3-hydroxyacyl-CoA dehydrogenase / enoyl-CoA hydratase / 3-hydroxybutyryl-CoA epimerase / enoyl-CoA isomerase: A3K93_00660.
  (2S,3S)-3-Hydroxy-2-methylbutanoyl-CoA <=> 2-Methylacetoacetyl-CoA. (2S,3S)-3-Hydroxy-2-methylbutanoyl-CoA + NAD+ <=> 2-Methylacetoacetyl-CoA + NADH + H+ (R04203, EC 1.1.1.35). Catalysed by 3-hydroxyacyl-CoA dehydrogenase / enoyl-CoA hydratase / 3-hydroxybutyryl-CoA epimerase: A3K93_09585; 3-hydroxyacyl-CoA dehydrogenase / enoyl-CoA hydratase / 3-hydroxybutyryl-CoA epimerase / enoyl-CoA isomerase: A3K93_00660.
  (2S,3S)-3-Hydroxy-2-methylbutanoyl-CoA <=> 2-Methylbut-2-enoyl-CoA. (2S,3S)-3-Hydroxy-2-methylbutanoyl-CoA <=> 2-Methylbut-2-enoyl-CoA + H2O (R04204, EC 4.2.1.17). Catalysed by 3-hydroxyacyl-CoA dehydrogenase / enoyl-CoA hydratase / 3-hydroxybutyryl-CoA epimerase: A3K93_09585; 3-hydroxyacyl-CoA dehydrogenase / enoyl-CoA hydratase / 3-hydroxybutyryl-CoA epimerase / enoyl-CoA isomerase: A3K93_00660.
  2-Methylbut-2-enoyl-CoA <=> (S)-2-Methylbutanoyl-CoA. (S)-2-Methylbutanoyl-CoA + Acceptor <=> 2-Methylbut-2-enoyl-CoA + Reduced acceptor (R03172, EC 1.3.8.7). Catalysed by acyl-CoA dehydrogenase: A3K93_06180, A3K93_06280.
  3-(3-Hydroxyphenyl)propanoic acid <=> 3-(2,3-Dihydroxyphenyl)propanoate. 3-(3-Hydroxyphenyl)propanoic acid + Oxygen + NADH + H+ <=> 3-(2,3-Dihydroxyphenyl)propanoate + H2O + NAD+ (R06786, EC 1.14.13.127). Catalysed by 3-(3-hydroxy-phenyl)propionate hydroxylase: mhpA, A3K93_13245.
  Phenylpropanoate <=> cis-3-(Carboxy-ethyl)-3,5-cyclo-hexadiene-1,2-diol. Phenylpropanoate + Oxygen + NADH + H+ <=> cis-3-(Carboxy-ethyl)-3,5-cyclo-hexadiene-1,2-diol + NAD+ (R06782, EC 1.14.12.19). Catalysed by 3-phenylpropionate/trans-cinnamate dioxygenase ferredoxin reductase component: A3K93_01315; 3-phenylpropionate/trans-cinnamate dioxygenase subunit alpha: A3K93_01290; 3-phenylpropionate/trans-cinnamate dioxygenase subunit beta: A3K93_01295; 3-phenylpropionate/trans-cinnamate dioxygenase ferredoxin component: A3K93_01300.
  cis-3-(Carboxy-ethyl)-3,5-cyclo-hexadiene-1,2-diol <=> 3-(2,3-Dihydroxyphenyl)propanoate. cis-3-(Carboxy-ethyl)-3,5-cyclo-hexadiene-1,2-diol + NAD+ <=> 3-(2,3-Dihydroxyphenyl)propanoate + NADH + H+ (R06784, EC 1.3.1.87). Catalysed by 2,3-dihydroxy-2,3-dihydrophenylpropionate dehydrogenase: A3K93_01305.
  L-Selenocystathionine <=> Selenohomocysteine. L-Selenocystathionine + H2O <=> Selenohomocysteine + Ammonia + Pyruvate (R04941, EC 4.4.1.13). Catalysed by cysteine-S-conjugate beta-lyase: A3K93_10560.
  Selenohomocysteine <=> L-Selenomethionine. Selenohomocysteine + 5-Methyltetrahydropteroyltri-L-glutamate <=> L-Selenomethionine + Tetrahydropteroyltri-L-glutamate (R09365, EC 2.1.1.13, 2.1.1.14). Catalysed by 5-methyltetrahydrofolate--homocysteine methyltransferase: A3K93_03295; 5-methyltetrahydropteroyltriglutamate--homocysteine methyltransferase: A3K93_02825, A3K93_13495.
  L-Selenomethionine <=> Selenomethionyl-tRNA(Met). ATP + L-Selenomethionine + tRNA(Met) <=> AMP + Diphosphate + Selenomethionyl-tRNA(Met) (R04773, EC 6.1.1.10). Catalysed by methionyl-tRNA synthetase: metG (A3K93_09160).
  Guanosine 3'-phosphate <=> Guanosine. Guanosine 3'-phosphate + H2O <=> Guanosine + Orthophosphate (R02148, EC 3.1.3.6). Catalysed by 5'/3'-nucleotidase: A3K93_04395.
  trans-3-Chloroallyl aldehyde <=> trans-3-Chloro-2-propene-1-ol. trans-3-Chloro-2-propene-1-ol + NAD+ <=> trans-3-Chloroallyl aldehyde + NADH + H+ (R05233, EC 1.1.1.1). Catalysed by alcohol dehydrogenase: A3K93_06865, A3K93_08805; S-(hydroxymethyl)glutathione dehydrogenase / alcohol dehydrogenase: A3K93_06125.
  cis-3-Chloroallyl aldehyde <=> cis-3-Chloro-2-propene-1-ol. cis-3-Chloro-2-propene-1-ol + NAD+ <=> cis-3-Chloroallyl aldehyde + NADH + H+ (R05234, EC 1.1.1.1). Catalysed by alcohol dehydrogenase: A3K93_06865, A3K93_08805; S-(hydroxymethyl)glutathione dehydrogenase / alcohol dehydrogenase: A3K93_06125.
  4-Chlorophenol <=> 4-Chlorocatechol. 4-Chlorophenol + Oxygen + NADPH + H+ <=> 4-Chlorocatechol + NADP+ + H2O (R05441, EC 1.14.13.20). Catalysed by 2,4-dichlorophenol 6-monooxygenase: A3K93_08085.
  1-(1-Alkenyl)-sn-glycero-3-phosphoethanolamine <=> O-1-Alk-1-enyl-2-acyl-sn-glycero-3-phosphoethanolamine. O-1-Alk-1-enyl-2-acyl-sn-glycero-3-phosphoethanolamine + H2O <=> 1-(1-Alkenyl)-sn-glycero-3-phosphoethanolamine + Carboxylate (R07379, EC 3.1.1.4). Catalysed by phospholipase A1/A2: A3K93_05635.
  4-Fluorocatechol <=> 3-Fluoro-cis,cis-muconate. 4-Fluorocatechol + Oxygen <=> 3-Fluoro-cis,cis-muconate (R08115, EC 1.13.11.1). Catalysed by catechol 1,2-dioxygenase: A3K93_14170.
  3-Fluoro-cis,cis-muconate <=> 4-Fluoromuconolactone (R08116, EC 5.5.1.1). Catalysed by muconate cycloisomerase: A3K93_14180.
  FADH2 <=> FAD. FADH2 + NAD+ <=> FAD + NADH + H+ (R09748, EC 1.5.1.36). Catalysed by 4-hydroxyphenylacetate 3-hydroxylase, reductase component: A3K93_02955, A3K93_14235.
  Reduced riboflavin <=> Riboflavin. Reduced riboflavin + NAD+ <=> Riboflavin + NADH + H+ (R09750, EC 1.5.1.36). Catalysed by 4-hydroxyphenylacetate 3-hydroxylase, reductase component: A3K93_02955, A3K93_14235.
  (S)-2-Aminobutanoate <=> 2-Oxobutanoate. (S)-2-Aminobutanoate + 2-Oxoglutarate <=> 2-Oxobutanoate + L-Glutamate (R10991, EC 2.6.1.42). Catalysed by branched-chain amino acid aminotransferase: A3K93_01945.
  (S)-2-Aminobutanoate <=> gamma-L-Glutamyl-L-2-aminobutyrate. ATP + L-Glutamate + (S)-2-Aminobutanoate <=> ADP + Orthophosphate + gamma-L-Glutamyl-L-2-aminobutyrate (R10993, EC 6.3.2.2). Catalysed by glutamate---cysteine ligase: A3K93_13120.
  gamma-L-Glutamyl-L-2-aminobutyrate <=> Ophthalmate. ATP + gamma-L-Glutamyl-L-2-aminobutyrate + Glycine <=> ADP + Orthophosphate + Ophthalmate (R10994, EC 6.3.2.3). Catalysed by glutathione synthase: A3K93_00115.
  H. pylori KDO2-lipid IVA <=> Stearoyl-KDO2-lipid IVA. Octadecanoyl-[acyl-carrier protein] + H. pylori KDO2-lipid IVA <=> Stearoyl-KDO2-lipid IVA + Acyl-carrier protein (R12193, EC 2.3.1.-). Catalysed by Kdo2-lipid IVA lauroyltransferase/acyltransferase: A3K93_01440, A3K93_01985, A3K93_08240.
  Acyl-[acyl-carrier protein] + Malonyl-[acyl-carrier protein] <=> 3-Oxoacyl-[acyl-carrier protein] + CO2 + Acyl-carrier protein (R02768, EC 2.3.1.41). Catalysed by 3-oxoacyl-[acyl-carrier-protein] synthase I: A3K93_02585.

Other genes on the map:
  A3K93_06455: cyd operon protein YbgT [K00424; EC 7.1.1.7]
  A3K93_02080: acyl-CoA desaturase [K00507; EC 1.14.19.1]
  A3K93_11930: F0F1 ATP synthase subunit A [K02108]
  A3K93_11920: F0F1 ATP synthase subunit B [K02109]
  A3K93_11925: F0F1 ATP synthase subunit C [K02110]
  A3K93_11910: F0F1 ATP synthase subunit alpha [K02111; EC 7.1.2.2, 7.2.2.1]
  A3K93_11900: F0F1 ATP synthase subunit beta [K02112; EC 7.1.2.2, 7.2.2.1]
  A3K93_11915: ATP synthase F1 subunit delta [K02113]
  A3K93_11895: F0F1 ATP synthase subunit epsilon [K02114]
  A3K93_11905: F0F1 ATP synthase subunit gamma [K02115]
  A3K93_06770: cytochrome o ubiquinol oxidase subunit III [K02299]
  A3K93_06775: cytochrome o ubiquinol oxidase subunit IV [K02300]
  A3K93_11235: peptide ABC transporter permease [K03587; EC 3.4.16.4]
  A3K93_03375: monofunctional biosynthetic peptidoglycan transglycosylase [K03814; EC 2.4.99.28]
  A3K93_07500: NADH dehydrogenase [K03885; EC 1.6.5.9]
  A3K93_07655: penicillin-binding protein 1B [K05365; EC 2.4.99.28, 3.4.16.4]
